Pathway: Vitamin B6 metabolism - Burkholderia pseudomallei A79A
KEGG pathway bpso00750
Organism: Burkholderia pseudomallei A79A (Prokaryotes > Bacteria > Betaproteobacteria > Burkholderia)
Genes are placed on KEGG's reference pathway by orthology. The organism may not use every step.
Class: Metabolism > Metabolism of cofactors and vitamins

Pyridoxal phosphate biosynthesis, erythrose-4P => pyridoxal-P (module M00124, partly present)
(1) D-Erythrose 4-phosphate <=> 4-Phospho-D-erythronate. Reaction R01825. No gene is listed for this step.
(2) 4-Phospho-D-erythronate <=> 2-Oxo-3-hydroxy-4-phosphobutanoate. Reaction R04210. No gene is listed for this step.
(3) 2-Oxo-3-hydroxy-4-phosphobutanoate <=> O-Phospho-4-hydroxy-L-threonine. O-Phospho-4-hydroxy-L-threonine + 2-Oxoglutarate <=> 2-Oxo-3-hydroxy-4-phosphobutanoate + L-Glutamate (R05085, EC 2.6.1.52). Catalysed by phosphoserine aminotransferase: serC (X996_1637), serC (X996_1948).
(4) O-Phospho-4-hydroxy-L-threonine => 2-Amino-3-oxo-4-phosphonooxybutyrate. O-Phospho-4-hydroxy-L-threonine + NAD+ <=> 2-Amino-3-oxo-4-phosphonooxybutyrate + NADH + H+ (R05681, EC 1.1.1.262). Catalysed by 4-hydroxythreonine-4-phosphate dehydrogenase: pdxA (X996_40).
(5) 2-Amino-3-oxo-4-phosphonooxybutyrate => 3-Amino-2-oxopropyl phosphate. 2-Amino-3-oxo-4-phosphonooxybutyrate <=> 3-Amino-2-oxopropyl phosphate + CO2 (R07406, EC 1.1.1.262). Catalysed by 4-hydroxythreonine-4-phosphate dehydrogenase: pdxA.
(6) 3-Amino-2-oxopropyl phosphate => Pyridoxine phosphate. 3-Amino-2-oxopropyl phosphate + 1-Deoxy-D-xylulose 5-phosphate <=> Pyridoxine phosphate + Orthophosphate + 2 H2O (R05838, EC 2.6.99.2). Catalysed by pyridoxine 5-phosphate synthase: pdxJ (X996_1735).
(7) Pyridoxine phosphate => Pyridoxal phosphate. Pyridoxine phosphate + Oxygen <=> Hydrogen peroxide + Pyridoxal phosphate (R00278, EC 1.4.3.5). Catalysed by pyridoxamine 5'-phosphate oxidase: pdxH (X996_3348).

Further reactions
  O-Phospho-4-hydroxy-L-threonine => 4-Hydroxy-L-threonine. O-Phospho-4-hydroxy-L-threonine + H2O <=> 4-Hydroxy-L-threonine + Orthophosphate (R05086, EC 4.2.3.1). Catalysed by threonine synthase: thrC (X996_2184).
  Pyridoxal => Pyridoxal phosphate. ATP + Pyridoxal <=> ADP + Pyridoxal phosphate (R00174, EC 2.7.1.35). Catalysed by pyridoxine kinase: X996_1762.
  Pyridoxine <=> Pyridoxal. Pyridoxine + Oxygen <=> Pyridoxal + Hydrogen peroxide (R01711, EC 1.4.3.5). Catalysed by pyridoxamine 5'-phosphate oxidase: pdxH.
  Pyridoxine => Pyridoxine phosphate. ATP + Pyridoxine <=> ADP + Pyridoxine phosphate (R01909, EC 2.7.1.35). Catalysed by pyridoxine kinase: X996_1762.
  Pyridoxamine phosphate => Pyridoxal phosphate. Pyridoxamine phosphate + H2O + Oxygen <=> Pyridoxal phosphate + Ammonia + Hydrogen peroxide (R00277, EC 1.4.3.5). Catalysed by pyridoxamine 5'-phosphate oxidase: pdxH.
  Pyridoxamine <=> Pyridoxal. Pyridoxamine + H2O + Oxygen <=> Pyridoxal + Ammonia + Hydrogen peroxide (R01710, EC 1.4.3.5). Catalysed by pyridoxamine 5'-phosphate oxidase: pdxH.
  Pyridoxamine => Pyridoxamine phosphate. ATP + Pyridoxamine <=> ADP + Pyridoxamine phosphate (R02493, EC 2.7.1.35). Catalysed by pyridoxine kinase: X996_1762.
